One subsystem of AGORA2 Salmonella enterica subsp enterica serovar Enteritidis str CDC 2010K 1543, a genome-scale metabolic model of Salmonella enterica subsp enterica serovar Enteritidis str CDC 2010K 1543, version 2.01: 3 reactions and 2 genes.

1. 6, 7-Dihydropteridine Reductase, EC 1.5.1.34
   6,7-dihydrobiopterin + H+ + NADH => NAD+ + 5,6,7,8-tetrahydrobiopterin  (cytosol)
   Genes: SEEE1543_RS29750

2. GTP Cyclohydrolase I, EC 3.5.4.16
   GTP + H2O => 7,8-dihydroneopterin 3-triphosphate(4-) + Formate + H+  (cytosol)
   Genes: 882877.3.1688_1.peg

3. NADPH:6, 7-Dihydropteridine Oxidoreductase Ec:1.5.1.34
   6,7-dihydrobiopterin + H+ + NADPH => NADP+ + 5,6,7,8-tetrahydrobiopterin  (cytosol)
   Genes: SEEE1543_RS29750

Subsystem: Tetrahydrobiopterin metabolism